# Cardiolipin Biosynthesis CL(i-12:0/a-21:0/18:2(9Z,11Z)/i-24:0) (SMP0050431, PW051339)

Organism: Homo sapiens
Category: Disease

## Description
Cardiolipin (CL) is an important component of the inner mitochondrial membrane where it constitutes about 20% of the total lipid composition. It is essential for the optimal function of numerous enzymes that are involved in mitochondrial energy metabolism. (Wikipedia) Cardiolipin biosynthesis occurs mainly in the mitochondria, but there also exists an alternative synthesis route for CDP-diacylglycerol that takes place in the endoplasmic reticulum. This second route may supplement this pathway. All membrane-localized enzymes are coloured dark green in the image. First, dihydroxyacetone phosphate (or glycerone phosphate) from glycolysis is used by the cytosolic enzyme glycerol-3-phosphate dehydrogenase [NAD(+)] to synthesize sn-glycerol 3-phosphate. Second, the mitochondrial outer membrane enzyme glycerol-3-phosphate acyltransferase esterifies an acyl-group to the sn-1 position of sn-glycerol 3-phosphate to form 1-acyl-sn-glycerol 3-phosphate (lysophosphatidic acid or LPA). Third, the enzyme 1-acyl-sn-glycerol-3-phosphate acyltransferase converts LPA into phosphatidic acid (PA or 1,2-diacyl-sn-glycerol 3-phosphate) by esterifying an acyl-group to the sn-2 position of the glycerol backbone. PA is then transferred to the inner mitochondrial membrane to continue cardiolipin synthesis. Fourth, magnesium-dependent phosphatidate cytidylyltransferase catalyzes the conversion of PA into CDP-diacylglycerol. Fifth, CDP-diacylglycerol--glycerol-3-phosphate 3-phosphatidyltransferase synthesizes phosphatidylglycerophosphate (PGP). Sixth, phosphatidylglycerophosphatase and protein-tyrosine phosphatase dephosphorylates PGP to form phosphatidylglycerol (PG). Last, cardiolipin synthase catalyzes the synthesis of cardiolipin by transferring a phosphatidyl group from a second CDP-diacylglycerol to PG. It requires a divalent metal cation cofactor. Newly synthesized cardiolipins undergo remodeling, a process carried out by the enzyme tafazzin. A mutated tafazzin gene disrupts this post-synthetic remodeling and causes Barth syndrome (BTHS), an X-linked human disease (PMID: 16973164). BTHS patients seem to lack acyl specificity and consequently, many potential cardiolipin species can exist (PMID: 16226238).

## Steps
1. NADH + Dihydroxyacetone phosphate + Hydrogen Ion => NAD + Glycerol 3-phosphate; enzyme: Glycerol-3-phosphate dehydrogenase [NAD(+)], cytoplasmic (GPD1)
2. Isododecanoyl-CoA + Glycerol 3-phosphate => Coenzyme A + LPA(i-12:0/0:0); enzyme: Glycerol-3-phosphate acyltransferase 1, mitochondrial (GPAM)
3. LPA(i-12:0/0:0) + Anteisoheneicosanoyl-CoA => Coenzyme A + PA(i-12:0/a-21:0); enzyme: 1-acyl-sn-glycerol-3-phosphate acyltransferase epsilon (AGPAT5)
4. Cytidine triphosphate + PA(i-12:0/a-21:0) => CDP-DG(i-12:0/a-21:0) + Pyrophosphate; enzyme: Phosphatidate cytidylyltransferase 2 (CDS2); EC 2.7.7.41
5. CDP-DG(i-12:0/a-21:0) + Glycerol 3-phosphate => Cytidine monophosphate + PGP(i-12:0/a-21:0); enzyme: CDP-diacylglycerol--glycerol-3-phosphate 3-phosphatidyltransferase, mitochondrial (PGS1); EC 2.7.8.5
6. Water + PGP(i-12:0/a-21:0) => Phosphate + PG(i-12:0/a-21:0); enzyme: Phosphatidylglycerophosphatase and protein-tyrosine phosphatase 1 (PTPMT1)
7. CDP-DG(18:2(9Z,11Z)/i-24:0) + PG(i-12:0/a-21:0) => Cytidine monophosphate + CL(i-12:0/a-21:0/18:2(9Z,11Z)/i-24:0); enzyme: Cardiolipin synthase (CRLS1)

## Linked pathways
Glycolysis via Dihydroxyacetone phosphate

## Proteins
Phosphatidate cytidylyltransferase 2 (CDS2, O95674); Cardiolipin synthase (CRLS1, Q9UJA2); CDP-diacylglycerol--glycerol-3-phosphate 3-phosphatidyltransferase, mitochondrial (PGS1, Q32NB8); Glycerol-3-phosphate acyltransferase 1, mitochondrial (GPAM, Q9HCL2); Glycerol-3-phosphate dehydrogenase [NAD(+)], cytoplasmic (GPD1, P21695); Phosphatidylglycerophosphatase and protein-tyrosine phosphatase 1 (PTPMT1, Q8WUK0); 1-acyl-sn-glycerol-3-phosphate acyltransferase epsilon (AGPAT5, Q9NUQ2)

## Metabolites
Anteisoheneicosanoyl-CoA; CDP-DG(18:2(9Z,11Z)/i-24:0); CDP-DG(i-12:0/a-21:0); CL(i-12:0/a-21:0/18:2(9Z,11Z)/i-24:0); Coenzyme A; Cytidine monophosphate; Cytidine triphosphate; Dihydroxyacetone phosphate; Glycerol 3-phosphate; Hydrogen Ion; Isododecanoyl-CoA; LPA(i-12:0/0:0); NAD; NADH; PA(i-12:0/a-21:0); PG(i-12:0/a-21:0); PGP(i-12:0/a-21:0); Phosphate; Pyrophosphate; Water

## References
PMID 16678169, PMID 21173190, PMID 22409430, PMID 18238778, PMID 16460752, PMID 24549054, PMID 7772607, PMID 14702039, PMID 17974005